Butanoate metabolism in [Mycoplasma] sp. CAG:776 (metagenomic species pangenome msp_1221)
Subsystem of Gut microbiome atlas model msp_1221, a genome-scale metabolic model of [Mycoplasma] sp. CAG:776 (metagenomic species pangenome msp_1221). It holds 5 reactions.
The model file names no subsystems; reactions are grouped by the subsystem or pathway that their identifiers have in BiGG, VMH, KEGG or MetaCyc, so a group may be only a fragment of its pathway.

reaction | equation | compartment | EC | gene rule | PMID
rxn00871: Butanoyl-CoA:orthophosphate butanoyltransferase | Phosphate + H+ + Butyryl-CoA ⇌ CoA + Butanoylphosphate | cytosol | 2.3.1.19 | - | -
rxn01201: 4-Hydroxybutanoate:NAD+ oxidoreductase | NADH + H+ + 4-Oxobutanoate → NAD + 4-Hydroxybutanoate | cytosol | 1.1.1.61 | - | -
rxn03641: acetyl-CoA: 4-hydroxybutanoate CoA transferase | Acetyl-CoA + 4-Hydroxybutanoate ⇌ Acetate + 4-Hydroxybutyryl-CoA | cytosol | 2.8.3.- | - | -
rxn03642: 4-hydroxybutyryl-CoA dehydratase | 4-Hydroxybutyryl-CoA ⇌ H2O + 3-Butenoyl-CoA | cytosol | 4.2.1.120 | - | -
rxn02171: Vinylacetyl-CoA delta3-delta2-isomerase | 3-Butenoyl-CoA ⇌ Crotonyl-CoA | cytosol | 5.3.3.3 | - | -